One subsystem of Betaproteobacteria_bacterium (AuReMe/HoloInteract), a genome-scale metabolic model of Betaproteobacteria bacterium: 10 reactions and 16 genes.

- D-sedoheptulose 7-phosphate + D-glyceraldehyde 3-phosphate ⇌ D-ribose 5-phosphate + D-xylulose 5-phosphate in the cytosol. transketolase, encoded by (IPN24_06125) or (IPN24_06120) or (IPN24_08925) or (IPN24_08795).
- D-ribose 5-phosphate ⇌ D-ribulose 5-phosphate in the cytosol. ribose-5-phosphate isomerase RpiA, encoded by IPN24_06835.
- D-ribulose 5-phosphate ⇌ D-xylulose 5-phosphate in the cytosol. ribulose-phosphate 3-epimerase, encoded by IPN24_19080.
- 2-phospho-D-glycerate ⇌ phosphoenolpyruvate + H2O in the cytosol. phosphopyruvate hydratase, encoded by (IPN24_10530) or (IPN24_14175).
- H+ + phosphoenolpyruvate + ADP → pyruvate + ATP in the cytosol. pyruvate kinase, encoded by (IPN24_08910) or (IPN24_17190).
- 2-phospho-D-glycerate ⇌ 3-phospho-D-glycerate in the cytosol. 2,3-bisphosphoglycerate-independent phosphoglycerate mutase, encoded by IPN24_16600.
- ATP + acetate ⇌ ADP + acetyl phosphate in the cytosol. acetate/propionate family kinase, encoded by (IPN24_20055) or (IPN24_10505).
- D-glyceraldehyde 3-phosphate + phosphate + NAD+ ⇌ H+ + 3-phospho-D-glyceroyl phosphate + NADH in the cytosol. type I glyceraldehyde-3-phosphate dehydrogenase, encoded by IPN24_08915.
- α-D-glucose 6-phosphate ⇌ β-D-fructofuranose 6-phosphate in the cytosol. glucose-6-phosphate isomerase, encoded by IPN24_09600.
- D-sedoheptulose 7-phosphate + D-glyceraldehyde 3-phosphate ⇌ β-D-fructofuranose 6-phosphate + D-erythrose 4-phosphate in the cytosol. transaldolase, encoded by IPN24_10285.

Genes: IPN24_06125, IPN24_06120, IPN24_08925, IPN24_08795, IPN24_10530, IPN24_14175, IPN24_16600, IPN24_20055, IPN24_10505, IPN24_08915, IPN24_08910, IPN24_17190, IPN24_09600, IPN24_06835, IPN24_19080, IPN24_10285

Subsystem: Bifidobacterium shunt